SRR9274939.asm1 (Gibbons-Lab/2021_microbiome_course_data): Transport of unknown mechanism
Organism: an organism or community that the file does not name
5 reactions.
The model file names no subsystems; reactions are grouped by the subsystem or pathway that their identifiers have in BiGG, VMH, KEGG or MetaCyc, so a group may be only a fragment of its pathway.

1. Acetamide transport, extracellular
   Acetamide [extracellular space] => Acetamide [cytosol]

2. Release of biotin across the basolatral membrane
   Biotin [cytosol] <=> Biotin [extracellular space]

3. DHPt
   4,5-dihydroxy-2,3-pentanedione [cytosol] => 4,5-dihydroxy-2,3-pentanedione [extracellular space]

4. IBTOLt
   Isobutanol [cytosol] => Isobutanol [extracellular space]

5. Thiamine transprot (passive - red blood cell)
   Thiamin [extracellular space] <=> Thiamin [cytosol]